# Cardiolipin Biosynthesis CL(16:0/16:0/24:0/a-25:0) (SMP0663995)

Organism: Rattus norvegicus
Category: Metabolite Pathway / Metabolic
Propagated by homology from SMP0223480

## Summary
Cardiolipin (CL) is an important component of the inner mitochondrial membrane where it constitutes about 20% of the total lipid composition. It is essential for the optimal function of numerous enzymes that are involved in mitochondrial energy metabolism (Wikipedia). Cardiolipin biosynthesis occurs mainly in the mitochondria, but there also exists an alternative synthesis route for CDP-diacylglycerol that takes place in the endoplasmic reticulum. This second route may supplement this pathway. All membrane-localized enzymes are coloured dark green in the image. First, dihydroxyacetone phosphate (or glycerone phosphate) from glycolysis is used by the cytosolic enzyme glycerol-3-phosphate dehydrogenase [NAD(+)] to synthesize sn-glycerol 3-phosphate. Second, the mitochondrial outer membrane enzyme glycerol-3-phosphate acyltransferase esterifies an acyl-group to the sn-1 position of sn-glycerol 3-phosphate to form 1-acyl-sn-glycerol 3-phosphate (lysophosphatidic acid or LPA). Third, the enzyme 1-acyl-sn-glycerol-3-phosphate acyltransferase converts LPA into phosphatidic acid (PA or 1,2-diacyl-sn-glycerol 3-phosphate) by esterifying an acyl-group to the sn-2 position of the glycerol backbone. PA is then transferred to the inner mitochondrial membrane to continue cardiolipin synthesis. Fourth, magnesium-dependent phosphatidate cytidylyltransferase catalyzes the conversion of PA into CDP-diacylglycerol. Fifth, CDP-diacylglycerol--glycerol-3-phosphate 3-phosphatidyltransferase synthesizes phosphatidylglycerophosphate (PGP). Sixth, phosphatidylglycerophosphatase and protein-tyrosine phosphatase dephosphorylates PGP to form phosphatidylglycerol (PG). Last, cardiolipin synthase catalyzes the synthesis of cardiolipin by transferring a phosphatidyl group from a second CDP-diacylglycerol to PG. It requires a divalent metal cation cofactor.

## References
PMID 15057822, PMID 22673903, PMID 15489334, PMID 15632090